One subsystem of bin36.fa_assembly.RAST.mdl (vicru93/Community-scale-metabolic-modelling-in-AD), a genome-scale metabolic model of an organism or community that the file does not name: 16 reactions and 21 genes.
The model file names no subsystems; reactions are grouped by the subsystem or pathway that their identifiers have in BiGG, VMH, KEGG or MetaCyc, so a group may be only a fragment of its pathway.

1. acetyl-CoA:L-serine O-acetyltransferase, EC 2.3.1.30
   Acetyl-CoA + L-Serine → CoA + O-Acetyl-L-serine  (cytosol)
   Genes: bin36.fa_assembly.RAST.CDS.1622_mRNA and bin36.fa_assembly.RAST.CDS.1622

2. O3-acetyl-L-serine:hydrogen-sulfide 2-amino-2-carboxyethyltransferase, EC 2.5.1.65, 2.5.1.47
   H2S + O-Acetyl-L-serine → Acetate + L-Cysteine  (cytosol)
   Genes: bin36.fa_assembly.RAST.CDS.1623 and bin36.fa_assembly.RAST.CDS.1623_mRNA

3. L-Cysteine:2-oxoglutarate aminotransferase, EC 2.6.1.1, 2.6.1.3
   2-Oxoglutarate + L-Cysteine ⇌ L-Glutamate + Mercaptopyruvate  (cytosol)
   Genes: bin36.fa_assembly.RAST.CDS.1231

4. L-Cysteate:2-oxoglutarate aminotransferase, EC 2.6.1.1
   2-Oxoglutarate + L-Cysteate ⇌ L-Glutamate + 3-Sulfopyruvate  (cytosol)
   Genes: bin36.fa_assembly.RAST.CDS.1231

5. O-Succinyl-L-homoserine succinate-lyase (adding cysteine), EC 2.5.1.48, 4.2.99.9
   L-Cysteine + O-Succinyl-L-homoserine → Succinate + H+ + (2R)-2-azaniumyl-4-{[(2R)-2-azaniumyl-2-carboxylatoethyl]sulfanyl}butanoate  (cytosol)
   Genes: bin36.fa_assembly.RAST.CDS.445

6. O-acetyl-L-homoserine:hydrogen sulfide S-(3-amino-3-carboxypropyl)transferase, EC 4.2.99.10, 2.5.1.49
   H2S + O-Acetyl-L-homoserine → Acetate + Homocysteine  (cytosol)
   Genes: bin36.fa_assembly.RAST.CDS.445

7. 5-Methyltetrahydrofolate:L-homocysteine S-methyltransferase, EC 2.1.1.13
   Homocysteine + 5-Methyltetrahydrofolate ⇌ L-Methionine + Tetrahydrofolate  (cytosol)
   Genes: bin36.fa_assembly.RAST.CDS.422 and bin36.fa_assembly.RAST.CDS.792 and bin36.fa_assembly.RAST.CDS.792_mRNA and bin36.fa_assembly.RAST.CDS.421 and bin36.fa_assembly.RAST.CDS.422_mRNA and bin36.fa_assembly.RAST.CDS.421_mRNA

8. ATP:L-methionine S-adenosyltransferase, EC 2.5.1.6
   H2O + ATP + L-Methionine → Phosphate + PPi + S-Adenosyl-L-methionine + H+  (cytosol)
   Genes: bin36.fa_assembly.RAST.CDS.1450_mRNA and bin36.fa_assembly.RAST.CDS.1450

9. S-adenosyl-L-methionine carboxy-lyase [(5-deoxy-5-adenosyl)(3-aminopropyl)methylsulfonium-forming], EC 4.1.1.50
   S-Adenosyl-L-methionine + H+ → CO2 + S-Adenosylmethioninamine  (cytosol)

10. S-Adenosylmethioninamine:putrescine 3-aminopropyltransferase, EC 2.5.1.16
   S-Adenosylmethioninamine + Putrescine → H+ + 5-Methylthioadenosine + Spermidine  (cytosol)

11. S-adenosyl-L-methionine methylthioadenosine-lyase (1-aminocyclopropane-1-carboxylate-forming), EC 4.4.1.14
   H+ + 5-Methylthioadenosine + 1-Aminocyclopropane-1-carboxylate → S-Adenosyl-L-methionine  (cytosol)

12. L-methionine:oxidized-thioredoxin S-oxidoreductase, EC 1.8.4.14, 1.8.4.13
   H2O + L-Methionine + trdox ⇌ L-Methionine S-oxide + trdrd  (cytosol)
   Genes: bin36.fa_assembly.RAST.CDS.394_mRNA and bin36.fa_assembly.RAST.CDS.394 and bin36.fa_assembly.RAST.CDS.389

13. O-acetyl-L-homoserine acetate-lyase (L-homocysteine forming)
   H2S2O3 + O-Acetyl-L-homoserine + trdrd → Acetate + H+ + Sulfite + Homocysteine + trdox  (cytosol)
   Genes: bin36.fa_assembly.RAST.CDS.445

14. S-Adenosyl-L-homocysteine hydrolase, EC 3.3.1.1
   H2O + S-Adenosyl-homocysteine → Homocysteine + Adenosine  (cytosol)
   Genes: bin36.fa_assembly.RAST.CDS.587 and bin36.fa_assembly.RAST.CDS.587_mRNA

15. Succinyl-CoA:L-homoserine O-succinyltransferase, EC 2.3.1.46
   Succinyl-CoA + L-Homoserine → CoA + O-Succinyl-L-homoserine  (cytosol)
   Genes: bin36.fa_assembly.RAST.CDS.446 and bin36.fa_assembly.RAST.CDS.446_mRNA

16. O4-succinyl-L-homoserine:hydrogen sulfide S-(3-amino-3-carboxypropyl)transferase, EC 2.5.1.-, 2.5.1.48
   H2S + O-Succinyl-L-homoserine → Succinate + Homocysteine  (cytosol)
   Genes: bin36.fa_assembly.RAST.CDS.445

Subsystem: Cysteine and methionine metabolism